Nucleotide salvage pathway in Streptococcus pneumoniae GA47439
Subsystem of AGORA2 Streptococcus pneumoniae GA47439, a genome-scale metabolic model of Streptococcus pneumoniae GA47439, version 2.01. It holds 4 reactions and 4 genes.

reaction | equation | compartment | EC | gene rule | PMID
ADPT: Adenine Phosphoribosyltransferase | Adenine + 5-Phospho-alpha-D-ribose 1-diphosphate → AMP + Diphosphate | cytosol | 2.4.2.7, 2.4.2.8 | SPAR119_RS10045 | -
GUAPRT: Guanine Phosphoribosyltransferase | Guanine + 5-Phospho-alpha-D-ribose 1-diphosphate → GMP + Diphosphate | cytosol | 2.4.2.22, 2.4.2.7, 2.4.2.8 | SPAR119_RS13400 | -
HXPRT: Hypoxanthine Phosphoribosyltransferase (Hypoxanthine) | Hypoxanthine + 5-Phospho-alpha-D-ribose 1-diphosphate → IMP + Diphosphate | cytosol | 2.4.2.8 | SPAR119_RS13400 | -
UPPRT: uracil phosphoribosyltransferase | 5-Phospho-alpha-D-ribose 1-diphosphate + uracil → Diphosphate + UMP | cytosol | 2.4.2.9 | (SPAR119_RS08725 or SPAR119_RS06290) and SPAR119_RS08725 | -

Genes: SPAR119_RS10045, SPAR119_RS13400, SPAR119_RS08725, SPAR119_RS06290